Galactose metabolism in Leuconostoc mesenteroides subsp. cremoris ATCC 19254
Subsystem of AGORA 1.03 Leuconostoc mesenteroides subsp. cremoris ATCC 19254, a genome-scale metabolic model of Leuconostoc mesenteroides subsp. cremoris ATCC 19254. It holds 6 reactions and 7 genes.

1. b-galactosidase, EC 3.2.1.108, 3.2.1.23
   H2O + Lactose => D-Galactose + D-glucose  (cytosol)
   Genes: 586220.3.peg.70 and 586220.3.peg.71

2. Galactokinase
   ATP + D-Galactose => ADP + (2R,3R,4S,5R,6R)-3,4,5-trihydroxy-6-(hydroxymethyl)oxan-2-yl phosphate + H+  (cytosol)
   Genes: 586220.3.peg.67 or 586220.3.peg.747

3. Galactose-1-Phosphate Uridylyltransferase, EC 2.7.7.10, 2.7.7.64
   (2R,3R,4S,5R,6R)-3,4,5-trihydroxy-6-(hydroxymethyl)oxan-2-yl phosphate + H+ + UTP <=> Diphosphate + UDP-D-galactose(2-)  (cytosol)
   Genes: 586220.3.peg.746

4. UDPglucose 4-Epimerase, EC 5.1.3.2
   UDPglucose <=> UDP-D-galactose(2-)  (cytosol)
   Genes: 586220.3.peg.1451

5. UDPglucose-Hexose-1-Phosphate Uridylyltransferase, EC 2.7.7.12
   (2R,3R,4S,5R,6R)-3,4,5-trihydroxy-6-(hydroxymethyl)oxan-2-yl phosphate + UDPglucose <=> D-Glucose 1-phosphate + UDP-D-galactose(2-)  (cytosol)

6. UTP-Glucose-1-Phosphate Uridylyltransferase
   D-Glucose 1-phosphate + H+ + UTP <=> Diphosphate + UDPglucose  (cytosol)
   Genes: 586220.3.peg.603

Genes: 586220.3.peg.67, 586220.3.peg.747, 586220.3.peg.746, 586220.3.peg.603, 586220.3.peg.70, 586220.3.peg.71, 586220.3.peg.1451